# Fatty acid biosynthesis - Chlamydia trachomatis A/7249
KEGG pathway ctrz00061
Organism: Chlamydia trachomatis A/7249 (Prokaryotes > Bacteria > Chlamydiota > Chlamydia)
Projected from a reference pathway through KEGG orthologs, so not all of it need apply to this organism.
Class: Metabolism > Lipid metabolism

[Fatty acid biosynthesis, elongation (module M00083, complete in this genome)]
1. Acetyl-[acyl-carrier protein] + Malonyl-[acyl-carrier protein] => Acetoacetyl-[acp]. Acetyl-[acyl-carrier protein] + Malonyl-[acyl-carrier protein] <=> Acetoacetyl-[acp] + CO2 + Acyl-carrier protein (R04355, EC 2.3.1.179). Catalysed by 3-oxoacyl-[acyl-carrier-protein] synthase II: A7249_00830.
2. Acetoacetyl-[acp] <=> (3R)-3-Hydroxybutanoyl-[acyl-carrier protein]. (3R)-3-Hydroxybutanoyl-[acyl-carrier protein] + NADP+ <=> Acetoacetyl-[acp] + NADPH + H+ (R04533, EC 1.1.1.100). Catalysed by 3-oxoacyl-[acyl-carrier protein] reductase: A7249_00253.
3. (3R)-3-Hydroxybutanoyl-[acyl-carrier protein] <=> But-2-enoyl-[acyl-carrier protein]. (3R)-3-Hydroxybutanoyl-[acyl-carrier protein] <=> But-2-enoyl-[acyl-carrier protein] + H2O (R04428, EC 4.2.1.59). Catalysed by 3-hydroxyacyl-[acyl-carrier-protein] dehydratase: A7249_00571.
4. But-2-enoyl-[acyl-carrier protein] <=> Butyryl-[acp]. Butyryl-[acp] + NAD+ <=> But-2-enoyl-[acyl-carrier protein] + NADH + H+ (R04429, EC 1.3.1.9). Catalysed by enoyl-[acyl-carrier protein] reductase I: A7249_00106. Alternatively: Butyryl-[acp] + NADP+ <=> But-2-enoyl-[acyl-carrier protein] + NADPH + H+ (R04430, EC 1.3.1.10). Catalysed by enoyl-[acyl-carrier protein] reductase I: A7249_00106.
5. Butyryl-[acp] + Malonyl-[acyl-carrier protein] => 3-Oxohexanoyl-[acp]. Butyryl-[acp] + Malonyl-[acyl-carrier protein] <=> 3-Oxohexanoyl-[acp] + CO2 + Acyl-carrier protein (R04952, EC 2.3.1.179). Catalysed by 3-oxoacyl-[acyl-carrier-protein] synthase II: A7249_00830.
6. 3-Oxohexanoyl-[acp] <=> (3R)-3-Hydroxyhexanoyl-[acyl-carrier protein]. (3R)-3-Hydroxyhexanoyl-[acyl-carrier protein] + NADP+ <=> 3-Oxohexanoyl-[acp] + NADPH + H+ (R04953, EC 1.1.1.100). Catalysed by 3-oxoacyl-[acyl-carrier protein] reductase: A7249_00253.
7. (3R)-3-Hydroxyhexanoyl-[acyl-carrier protein] <=> trans-Hex-2-enoyl-[acp]. (3R)-3-Hydroxyhexanoyl-[acyl-carrier protein] <=> trans-Hex-2-enoyl-[acp] + H2O (R04954, EC 4.2.1.59). Catalysed by 3-hydroxyacyl-[acyl-carrier-protein] dehydratase: A7249_00571.
8. trans-Hex-2-enoyl-[acp] <=> Hexanoyl-[acp]. Hexanoyl-[acp] + NAD+ <=> trans-Hex-2-enoyl-[acp] + NADH + H+ (R04955, EC 1.3.1.9). Catalysed by enoyl-[acyl-carrier protein] reductase I: A7249_00106. Alternatively: Hexanoyl-[acp] + NADP+ <=> trans-Hex-2-enoyl-[acp] + NADPH + H+ (R04956, EC 1.3.1.10). Catalysed by enoyl-[acyl-carrier protein] reductase I: A7249_00106.
9. Hexanoyl-[acp] + Malonyl-[acyl-carrier protein] => 3-Oxooctanoyl-[acp]. Hexanoyl-[acp] + Malonyl-[acyl-carrier protein] <=> 3-Oxooctanoyl-[acp] + CO2 + Acyl-carrier protein (R04957, EC 2.3.1.179). Catalysed by 3-oxoacyl-[acyl-carrier-protein] synthase II: A7249_00830.
10. 3-Oxooctanoyl-[acp] <=> (3R)-3-Hydroxyoctanoyl-[acyl-carrier protein]. (3R)-3-Hydroxyoctanoyl-[acyl-carrier protein] + NADP+ <=> 3-Oxooctanoyl-[acp] + NADPH + H+ (R04536, EC 1.1.1.100). Catalysed by 3-oxoacyl-[acyl-carrier protein] reductase: A7249_00253.
11. (3R)-3-Hydroxyoctanoyl-[acyl-carrier protein] <=> trans-Oct-2-enoyl-[acp]. (3R)-3-Hydroxyoctanoyl-[acyl-carrier protein] <=> trans-Oct-2-enoyl-[acp] + H2O (R04537, EC 4.2.1.59). Catalysed by 3-hydroxyacyl-[acyl-carrier-protein] dehydratase: A7249_00571.
12. trans-Oct-2-enoyl-[acp] <=> Octanoyl-[acp]. Octanoyl-[acp] + NAD+ <=> trans-Oct-2-enoyl-[acp] + NADH + H+ (R04958, EC 1.3.1.9). Catalysed by enoyl-[acyl-carrier protein] reductase I: A7249_00106. Alternatively: Octanoyl-[acp] + NADP+ <=> trans-Oct-2-enoyl-[acp] + NADPH + H+ (R04959, EC 1.3.1.10). Catalysed by enoyl-[acyl-carrier protein] reductase I: A7249_00106.
13. Octanoyl-[acp] + Malonyl-[acyl-carrier protein] => 3-Oxodecanoyl-[acp]. Octanoyl-[acp] + Malonyl-[acyl-carrier protein] <=> 3-Oxodecanoyl-[acp] + CO2 + Acyl-carrier protein (R04960, EC 2.3.1.179). Catalysed by 3-oxoacyl-[acyl-carrier-protein] synthase II: A7249_00830.
14. 3-Oxodecanoyl-[acp] <=> (3R)-3-Hydroxydecanoyl-[acyl-carrier protein]. (3R)-3-Hydroxydecanoyl-[acyl-carrier protein] + NADP+ <=> 3-Oxodecanoyl-[acp] + NADPH (R04534, EC 1.1.1.100). Catalysed by 3-oxoacyl-[acyl-carrier protein] reductase: A7249_00253.
15. (3R)-3-Hydroxydecanoyl-[acyl-carrier protein] <=> trans-Dec-2-enoyl-[acp]. (3R)-3-Hydroxydecanoyl-[acyl-carrier protein] <=> trans-Dec-2-enoyl-[acp] + H2O (R04535, EC 4.2.1.59). Catalysed by 3-hydroxyacyl-[acyl-carrier-protein] dehydratase: A7249_00571.
16. trans-Dec-2-enoyl-[acp] <=> Decanoyl-[acp]. Decanoyl-[acp] + NAD+ <=> trans-Dec-2-enoyl-[acp] + NADH + H+ (R04961, EC 1.3.1.9). Catalysed by enoyl-[acyl-carrier protein] reductase I: A7249_00106. Alternatively: Decanoyl-[acp] + NADP+ <=> trans-Dec-2-enoyl-[acp] + NADPH + H+ (R04962, EC 1.3.1.10). Catalysed by enoyl-[acyl-carrier protein] reductase I: A7249_00106.
17. Decanoyl-[acp] + Malonyl-[acyl-carrier protein] => 3-Oxododecanoyl-[acp]. Decanoyl-[acp] + Malonyl-[acyl-carrier protein] <=> 3-Oxododecanoyl-[acp] + CO2 + Acyl-carrier protein (R04963, EC 2.3.1.179). Catalysed by 3-oxoacyl-[acyl-carrier-protein] synthase II: A7249_00830.
18. 3-Oxododecanoyl-[acp] <=> (3R)-3-Hydroxydodecanoyl-[acyl-carrier protein]. (3R)-3-Hydroxydodecanoyl-[acyl-carrier protein] + NADP+ <=> 3-Oxododecanoyl-[acp] + NADPH + H+ (R04964, EC 1.1.1.100). Catalysed by 3-oxoacyl-[acyl-carrier protein] reductase: A7249_00253.
19. (3R)-3-Hydroxydodecanoyl-[acyl-carrier protein] <=> trans-Dodec-2-enoyl-[acp]. (3R)-3-Hydroxydodecanoyl-[acyl-carrier protein] <=> trans-Dodec-2-enoyl-[acp] + H2O (R04965, EC 4.2.1.59). Catalysed by 3-hydroxyacyl-[acyl-carrier-protein] dehydratase: A7249_00571.
20. trans-Dodec-2-enoyl-[acp] <=> Dodecanoyl-[acyl-carrier protein]. Dodecanoyl-[acyl-carrier protein] + NAD+ <=> trans-Dodec-2-enoyl-[acp] + NADH + H+ (R04724, EC 1.3.1.9). Catalysed by enoyl-[acyl-carrier protein] reductase I: A7249_00106. Alternatively: Dodecanoyl-[acyl-carrier protein] + NADP+ <=> trans-Dodec-2-enoyl-[acp] + NADPH + H+ (R04725, EC 1.3.1.10). Catalysed by enoyl-[acyl-carrier protein] reductase I: A7249_00106.
21. Dodecanoyl-[acyl-carrier protein] + Malonyl-[acyl-carrier protein] => 3-Oxotetradecanoyl-[acp]. Dodecanoyl-[acyl-carrier protein] + Malonyl-[acyl-carrier protein] <=> 3-Oxotetradecanoyl-[acp] + CO2 + Acyl-carrier protein (R04726, EC 2.3.1.179). Catalysed by 3-oxoacyl-[acyl-carrier-protein] synthase II: A7249_00830.
22. 3-Oxotetradecanoyl-[acp] <=> (3R)-3-Hydroxytetradecanoyl-[acyl-carrier protein]. (3R)-3-Hydroxytetradecanoyl-[acyl-carrier protein] + NADP+ <=> 3-Oxotetradecanoyl-[acp] + NADPH + H+ (R04566, EC 1.1.1.100). Catalysed by 3-oxoacyl-[acyl-carrier protein] reductase: A7249_00253.
23. (3R)-3-Hydroxytetradecanoyl-[acyl-carrier protein] <=> trans-Tetradec-2-enoyl-[acp]. (3R)-3-Hydroxytetradecanoyl-[acyl-carrier protein] <=> trans-Tetradec-2-enoyl-[acp] + H2O (R04568, EC 4.2.1.59). Catalysed by 3-hydroxyacyl-[acyl-carrier-protein] dehydratase: A7249_00571.
24. trans-Tetradec-2-enoyl-[acp] <=> Tetradecanoyl-[acp]. Tetradecanoyl-[acp] + NAD+ <=> trans-Tetradec-2-enoyl-[acp] + NADH + H+ (R04966, EC 1.3.1.9). Catalysed by enoyl-[acyl-carrier protein] reductase I: A7249_00106. Alternatively: Tetradecanoyl-[acp] + NADP+ <=> trans-Tetradec-2-enoyl-[acp] + NADPH + H+ (R04967, EC 1.3.1.10). Catalysed by enoyl-[acyl-carrier protein] reductase I: A7249_00106.
25. Tetradecanoyl-[acp] + Malonyl-[acyl-carrier protein] => 3-Oxohexadecanoyl-[acp]. Tetradecanoyl-[acp] + Malonyl-[acyl-carrier protein] <=> 3-Oxohexadecanoyl-[acp] + CO2 + Acyl-carrier protein (R04968, EC 2.3.1.179). Catalysed by 3-oxoacyl-[acyl-carrier-protein] synthase II: A7249_00830.
26. 3-Oxohexadecanoyl-[acp] <=> (3R)-3-Hydroxypalmitoyl-[acyl-carrier protein]. (3R)-3-Hydroxypalmitoyl-[acyl-carrier protein] + NADP+ <=> 3-Oxohexadecanoyl-[acp] + NADPH + H+ (R04543, EC 1.1.1.100). Catalysed by 3-oxoacyl-[acyl-carrier protein] reductase: A7249_00253.
27. (3R)-3-Hydroxypalmitoyl-[acyl-carrier protein] <=> trans-Hexadec-2-enoyl-[acp]. (3R)-3-Hydroxypalmitoyl-[acyl-carrier protein] <=> trans-Hexadec-2-enoyl-[acp] + H2O (R04544, EC 4.2.1.59). Catalysed by 3-hydroxyacyl-[acyl-carrier-protein] dehydratase: A7249_00571.
28. trans-Hexadec-2-enoyl-[acp] <=> Hexadecanoyl-[acp]. Hexadecanoyl-[acp] + NAD+ <=> trans-Hexadec-2-enoyl-[acp] + NADH + H+ (R04969, EC 1.3.1.9). Catalysed by enoyl-[acyl-carrier protein] reductase I: A7249_00106. Alternatively: Hexadecanoyl-[acp] + NADP+ <=> trans-Hexadec-2-enoyl-[acp] + NADPH + H+ (R04970, EC 1.3.1.10). Catalysed by enoyl-[acyl-carrier protein] reductase I: A7249_00106.

[Fatty acid biosynthesis, initiation (module M00082, complete in this genome)]
1. Acetyl-CoA <=> Malonyl-CoA. ATP + Acetyl-CoA + HCO3- <=> ADP + Orthophosphate + Malonyl-CoA (R00742, EC 6.4.1.2). Catalysed by acetyl-CoA carboxylase, biotin carboxylase subunit: A7249_00127; acetyl-CoA carboxylase carboxyl transferase subunit alpha: A7249_00281; acetyl-CoA carboxylase carboxyl transferase subunit beta: A7249_00309; acetyl-CoA carboxylase biotin carboxyl carrier protein: A7249_00126.
2. Malonyl-CoA => Malonyl-[acyl-carrier protein]. Malonyl-CoA + Acyl-carrier protein <=> CoA + Malonyl-[acyl-carrier protein] (R01626, EC 2.3.1.39). Catalysed by [acyl-carrier-protein] S-malonyltransferase: A7249_00254.
3. From the substrate of step 1: Acetyl-CoA => Acetyl-[acyl-carrier protein]. Reaction R01624. No gene is listed for this step.
4. Acetyl-[acyl-carrier protein] + Malonyl-[acyl-carrier protein] => Acetoacetyl-[acp]. Reaction R04355 (A7249_00830), as in step 1 of module M00083.
* Alternative to steps 3-4: Acetyl-CoA + Malonyl-[acyl-carrier protein] => Acetoacetyl-[acp]. Acetyl-CoA + Malonyl-[acyl-carrier protein] <=> Acetoacetyl-[acp] + CoA + CO2 (R10707, EC 2.3.1.180). Catalysed by 3-oxoacyl-[acyl-carrier-protein] synthase III: A7249_00255.

[Further reactions]
* Acyl-[acyl-carrier protein] + Malonyl-[acyl-carrier protein] => 3-Oxoacyl-[acyl-carrier protein]. Acyl-[acyl-carrier protein] + Malonyl-[acyl-carrier protein] <=> 3-Oxoacyl-[acyl-carrier protein] + CO2 + Acyl-carrier protein (R02768, EC 2.3.1.179). Catalysed by 3-oxoacyl-[acyl-carrier-protein] synthase II: A7249_00830.
* 3-Oxoacyl-[acyl-carrier protein] <=> (3R)-3-Hydroxyacyl-[acyl-carrier protein]. (3R)-3-Hydroxyacyl-[acyl-carrier protein] + NADP+ <=> 3-Oxoacyl-[acyl-carrier protein] + NADPH + H+ (R02767, EC 1.1.1.100). Catalysed by 3-oxoacyl-[acyl-carrier protein] reductase: A7249_00253.
* (3R)-3-Hydroxyacyl-[acyl-carrier protein] <=> trans-2,3-Dehydroacyl-[acyl-carrier protein]. (3R)-3-Hydroxyacyl-[acyl-carrier protein] <=> trans-2,3-Dehydroacyl-[acyl-carrier protein] + H2O (R10208, EC 4.2.1.59). Catalysed by 3-hydroxyacyl-[acyl-carrier-protein] dehydratase: A7249_00571.
* trans-2,3-Dehydroacyl-[acyl-carrier protein] <=> Acyl-[acyl-carrier protein]. Acyl-[acyl-carrier protein] + NAD+ <=> trans-2,3-Dehydroacyl-[acyl-carrier protein] + NADH + H+ (R01403, EC 1.3.1.9). Catalysed by enoyl-[acyl-carrier protein] reductase I: A7249_00106.
* trans-2,3-Dehydroacyl-[acyl-carrier protein] <=> Acyl-[acyl-carrier protein]. Acyl-[acyl-carrier protein] + NADP+ <=> trans-2,3-Dehydroacyl-[acyl-carrier protein] + NADPH + H+ (R01404, EC 1.3.1.10). Catalysed by enoyl-[acyl-carrier protein] reductase I: A7249_00106.
* Hexadecanoyl-[acp] + Malonyl-[acyl-carrier protein] => 3-Oxostearoyl-[acp]. Hexadecanoyl-[acp] + Malonyl-[acyl-carrier protein] <=> 3-Oxostearoyl-[acp] + Acyl-carrier protein + CO2 (R07762, EC 2.3.1.179). Catalysed by 3-oxoacyl-[acyl-carrier-protein] synthase II: A7249_00830.
* 3-Oxostearoyl-[acp] <=> (3R)-3-Hydroxyoctadecanoyl-[acyl-carrier protein]. 3-Oxostearoyl-[acp] + NADPH + H+ <=> (3R)-3-Hydroxyoctadecanoyl-[acyl-carrier protein] + NADP+ (R07763, EC 1.1.1.100). Catalysed by 3-oxoacyl-[acyl-carrier protein] reductase: A7249_00253.
* (3R)-3-Hydroxyoctadecanoyl-[acyl-carrier protein] <=> (2E)-Octadecenoyl-[acp]. (3R)-3-Hydroxyoctadecanoyl-[acyl-carrier protein] <=> (2E)-Octadecenoyl-[acp] + H2O (R07764, EC 2.3.1.-, 4.2.1.-). Catalysed by 3-hydroxyacyl-[acyl-carrier-protein] dehydratase: A7249_00571.
* (2E)-Octadecenoyl-[acp] <=> Octadecanoyl-[acyl-carrier protein]. (2E)-Octadecenoyl-[acp] + NADH + H+ <=> Octadecanoyl-[acyl-carrier protein] + NAD+ (R07765, EC 1.3.1.9). Catalysed by enoyl-[acyl-carrier protein] reductase I: A7249_00106.

[Other genes on the map]
* A7249_00252: acyl carrier protein [K02078]

[Modules complete in this genome]
* Fatty acid biosynthesis, initiation (M00082)
* Fatty acid biosynthesis, elongation (M00083)
